EMBL GEMs Clostridium leptum DSM 753: Xylan Metabolism
Organism: Clostridium leptum DSM 753
4 reactions and 2 genes.
The model file names no subsystems; reactions are grouped by the subsystem or pathway that their identifiers have in BiGG, VMH, KEGG or MetaCyc, so a group may be only a fragment of its pathway.

- H2O + Xylan (12 backbone units, 3 glcur side chain) → Xylan (4 backbone units, 1 glcur side chain) + Xylan (8 backbone units, 2 glcur side chain) in the extracellular space. Xylanase (endo-acting) (extracellular), encoded by WP_003532642.1.
- H2O + Xylan (8 backbone units, 2 glcur side chain) → 2 Xylan (4 backbone units, 1 glcur side chain) in the extracellular space. Xylanase (endo-acting) (extracellular), encoded by WP_003532642.1.
- 2 H2O + Xylotriose ⇌ 3 D-Xylose in the cytosol. Exo-xylosidase, encoded by WP_003527828.1.
- H2O + Xylobiose ⇌ 2 D-Xylose in the cytosol. Exo-xylosidase, encoded by WP_003527828.1.